Organism: Saccharomyces cerevisiae
Category: Metabolic

## Description
The biosynthesis of cardiolipin (CL) begins in the endoplasmic reticulum. Glycerone phosphate interacts with an NADPH resulting in the release of NADP and glycerol 3-phosphate. Glycerol 3-phosphate reacts with glycerol-3-phosphate O-acyltransferase resulting in the release of 1-acyl-sn-glycerol 3-phosphate (lysophosphatidic acid or LysoPA). The resulting compound reacts with an acyl-CoA via lysophosphatidate acyltransferase, resulting in the release of a phosphatidic acid (PA or 1,2-diacyl-sn-glycerol 3-phosphate). Phosphatidic acid is transported to the mitochondrial outer membrane. Once in, it gets transported into the mitochondrial inner membrane. The phosphatidic acid reacts with cytidine triphosphate through a phosphatidate cytidyltransferase resulting in the release of a CDP-diacylglycerol (CDP-DG). The resulting compound reacts with a glycerol 3-phosphate through a CDP-diacylglycerol-glycerol-3-phosphate 3-phosphatidyltransferase resulting in the release of cytidine monophosphate and phosphatidylglycerophosphate (PGP). PGP reacts with phosphatidylglycerophosphatase GEP4 resulting in the release of phosphatidylglycerol (PG). PG reacts with a CDP-DG through a cardiolipin synthase resulting in the release of CL and cytidine monophosphate. Cardiolipin remodelling begins with the removal of an acyl chain to form 1-monolysocardiolipin (1-MLCL) via the lipase Cld1p. This is followed by the enzyme Taz1p transferring an acyl chain from a phospholipid (e.g. phosphatidylcholine) to reform cardiolipin.

## Proteins
Glycerol-3-phosphate O-acyltransferase 2 (GPT2, P36148); Glycerol-3-phosphate O-acyltransferase 1 (SCT1, P32784); acyl-CoA:lyso-phospholipid acyltransferase (ALE1, Q08548); Probable 1-acyl-sn-glycerol-3-phosphate acyltransferase (SLC1, P33333); Lipase 4 (TGL4, P36165); Lysophosphatidic acid:oleoyl-CoA acyltransferase 1 (LOA1, Q06508); Lipase 5 (TGL5, Q12043); CDP-diacylglycerol--glycerol-3-phosphate 3-phosphatidyltransferase (PGS1, P25578); Phosphatidate cytidylyltransferase, mitochondrial (TAM41, P53230); Phosphatidylglycerophosphatase GEP4, mitochondrial (GEP4, P38812); Protein UPS1, mitochondrial (UPS1, Q05776); Mitochondrial distribution and morphology protein 34 (MDM34, P53083); Phosphatidate cytidylyltransferase (CDS1, P38221); Mitochondrial distribution and morphology protein 35 (MDM35, O60200); Maintenance of mitochondrial morphology protein 1 (MMM1, P41800); Mitochondrial distribution and morphology protein 10 (MDM10, P18409); Mitochondrial distribution and morphology protein 12 (MDM12, Q92328); Cardiolipin synthase (CMP-forming) (CRD1, Q07560); lipase Cldp1 (CENPK1137D_3078, N1P9W4); transacylase Taz1p (CENPK1137D_1833, N1NWI7)

## Metabolites
(2E)-Hexadecenoyl-CoA; 1-MLCL(0:0/16:0/18:0/20:0); 1-palmitoylglycerol 3-phosphate; 2-MLCL(16:0/18:0/20:0/0:0); CDP-DG(12:0/16:0); CDP-DG(18:0/20:0); CL(12:0/16:0/18:0/20:0); Coenzyme A; Cytidine monophosphate; Cytidine triphosphate; Glycerol 3-phosphate; Glycerone phosphate; Hydrogen Ion; NADP; NADPH; PA(12:0/16:0); PG(16:0/16:0); PGP(16:0/16:0); Palmityl-CoA; Phosphate; Pyrophosphate; Water

## Reactions and transport
1. Hydrogen Ion + Glycerone phosphate + NADPH => NADP + Glycerol 3-phosphate
2. (2E)-Hexadecenoyl-CoA + Glycerol 3-phosphate => Coenzyme A + 1-palmitoylglycerol 3-phosphate; catalysed by Glycerol-3-phosphate O-acyltransferase (GPT2, SCT1)
3. Palmityl-CoA + 1-palmitoylglycerol 3-phosphate => Coenzyme A + PA(12:0/16:0); catalysed by oleoyl-CoA: lysophosphatidate acyltransferase (LOA1, ALE1, TGL4, SLC1, TGL5)
4. Transport: PA(12:0/16:0) [Mitochondrial Outer Membrane] => PA(12:0/16:0) [Inner Membrane]; transporter: Ups1/Mdm35p heterodimer (UPS1, MDM35)
5. Transport: PA(12:0/16:0) [Endoplasmic Reticulum] => PA(12:0/16:0) [Mitochondrial Outer Membrane]; transporter: ERMES COMPLEX (MMM1, MDM12, MDM10, MDM34)
6. PA(12:0/16:0) + Cytidine triphosphate + Hydrogen Ion => CDP-DG(12:0/16:0) + Pyrophosphate; catalysed by Phosphatidate cytidylyltransferase (CDS1, TAM41); EC 2.7.7.41
7. CDP-DG(12:0/16:0) + Glycerol 3-phosphate => Cytidine monophosphate + PGP(16:0/16:0) + Hydrogen Ion; catalysed by CDP-diacylglycerol--glycerol-3-phosphate 3-phosphatidyltransferase (PGS1); EC 2.7.8.5
8. Water + PGP(16:0/16:0) => PG(16:0/16:0) + Phosphate; catalysed by Phosphatidylglycerophosphatase GEP4, mitochondrial (GEP4); EC 3.1.3.27
9. PG(16:0/16:0) + CDP-DG(18:0/20:0) => Cytidine monophosphate + CL(12:0/16:0/18:0/20:0) + Hydrogen Ion; catalysed by Cardiolipin synthase (CMP-forming) (CRD1); EC 2.7.8.41
10. CL(12:0/16:0/18:0/20:0) => CL(12:0/16:0/18:0/20:0) (the change is not specified)
11. CL(12:0/16:0/18:0/20:0) => 1-MLCL(0:0/16:0/18:0/20:0); catalysed by lipase Cldp1 (CENPK1137D_3078)
12. 1-MLCL(0:0/16:0/18:0/20:0) => 2-MLCL(16:0/18:0/20:0/0:0)
13. 2-MLCL(16:0/18:0/20:0/0:0) => 2-MLCL(16:0/18:0/20:0/0:0) (the change is not specified)
14. 2-MLCL(16:0/18:0/20:0/0:0) => CL(12:0/16:0/18:0/20:0); catalysed by transacylase Taz1p (CENPK1137D_1833)

Pathway: Cardiolipin Biosynthesis CL(12:0/16:0/18:0/20:0) (SMP0006418, PW007216)